Fatty acid oxidation in Homo sapiens (part 2 of 3)
Subsystem of Block_7_Print_Model (tkn-tub/bioelectrodynamics), a genome-scale metabolic model of Homo sapiens. It holds 518 reactions and 65 genes.
The model file names no subsystems; reactions are grouped by the subsystem or pathway that their identifiers have in BiGG, VMH, KEGG or MetaCyc, so a group may be only a fragment of its pathway.

190. Fatty Acid Beta Oxidation (C5->C5Oh), Mitochondrial
   3-Methylbut-2-Enoyl Coenzyme A + H2O → 3-Hydroxyisovaleryl Coenzyme A  (mitochondrion)

191. Transport of 3-Hydroxyisovalerylcoa from Mitochondria into the Cytosol
   3-Hydroxyisovaleryl Coenzyme A [mitochondrion] → 3-Hydroxyisovaleryl Coenzyme A [cytoplasm]
   Genes: DBI

192. Fatty Acid Omega Oxidation (W-Ohc16->C16Dc)
   H2O + 2 NAD+ + Omega Hydroxy Hexadecanoate (N-C16:0) → 2 H+ + Hexadecanediocacid + 2 NADH  (cytoplasm)
   Genes: ADH5 and ALDH3A2

193. Transport of Hexadecanedioc Acid by Diffusion
   Hexadecanediocacid [cytoplasm] → Hexadecanediocacid [endoplasmic_reticulum]

194. Fatty Acid Activation (C16Dc), Endoplasmatic Reticulum
   ATP + CoA + Hexadecanediocacid → AMP + Hexadecanedioyl Coenzyme A + Diphosphate  (endoplasmic_reticulum)
   Genes: ACSL5

195. Transport of Hexadecanedioyl Coa
   Hexadecanedioyl Coenzyme A [endoplasmic_reticulum] → Hexadecanedioyl Coenzyme A [cytoplasm]
   Genes: DBI

196. Fatty Acid Beta Oxidation Trans (C18:2->C16:2), Mitochondrial
   CoA + FAD + H2O + (6Z,9Z)-Octadecadienoyl Coenzyme A + NAD+ → Acetyl Coenzyme A + FADH2 + H+ + NADH + Trans7,10-Hexadecadienoyl Coenzyme A  (mitochondrion)
   Genes: ACADVL and HADHA and HADHB

197. Fatty Acid Beta Oxidation (C16:2->C16:2Oh), Mitochondrial
   FAD + H2O + Trans7,10-Hexadecadienoyl Coenzyme A → 3-Hydroxy Trans7,10-Hexadecadienoyl Coenzyme A + FADH2  (mitochondrion)
   Genes: ACADVL and HADHA

198. Transport of 3-Hydroxy Trans7, 10-Hexadecadienoylcoa from Mitochondria into Cytosol
   3-Hydroxy Trans7,10-Hexadecadienoyl Coenzyme A [mitochondrion] → 3-Hydroxy Trans7,10-Hexadecadienoyl Coenzyme A [cytoplasm]
   Genes: DBI

199. Fatty Acid Beta Oxidation Trans (C16:2->C14:2), Mitochondrial
   CoA + FAD + H2O + NAD+ + Trans7,10-Hexadecadienoyl Coenzyme A → Acetyl Coenzyme A + FADH2 + H+ + NADH + Trans5,8Tetradecadienoyl Coenzyme A  (mitochondrion)
   Genes: ACADVL and HADHA and HADHB

200. Fatty Acid Beta Oxidation (C14:2->C14:2Oh), Mitochondrial
   FAD + H2O + Trans5,8Tetradecadienoyl Coenzyme A → 3-Hydroxy Trans5,8Tetradecadienoyl Coenzyme A + FADH2  (mitochondrion)
   Genes: ACADVL and HADHA

201. Transport of 3-Hydroxytetradeca Dienoyl Coenzyme A from Mitochondria into Cytosol
   3-Hydroxy Trans5,8Tetradecadienoyl Coenzyme A [mitochondrion] → 3-Hydroxy Trans5,8Tetradecadienoyl Coenzyme A [cytoplasm]
   Genes: DBI

202. Fatty Acid Beta Oxidation Trans (C14:2->C12:2), Mitochondrial
   CoA + FAD + H2O + NAD+ + Trans5,8Tetradecadienoyl Coenzyme A → Acetyl Coenzyme A + FADH2 + H+ + NADH + Trans3,6Dodecadienoyl Coenzyme A  (mitochondrion)
   Genes: ACADVL and HADHA and HADHB

203. Isomerization Trans (C12:2), Mitochondrial
   Trans3,6Dodecadienoyl Coenzyme A → Trans2,6Dodecadienoyl Coenzyme A  (mitochondrion)
   Genes: ECI1

204. Fatty Acid Beta Oxidation Trans (C12:2->C10:1), Mitochondrial
   CoA + H2O + NAD+ + Trans2,6Dodecadienoyl Coenzyme A → Acetyl Coenzyme A + H+ + NADH + Trans4Decenoyl Coenzyme A  (mitochondrion)
   Genes: ECHS1 and HADH and ACAA2

205. Fatty Acid Beta Oxidation Trans (C10:1->C10:2), Mitochondrial
   FAD + Trans4Decenoyl Coenzyme A → Cis2Trans4Decadienoyl Coenzyme A + FADH2  (mitochondrion)
   Genes: ACADM

206. Fatty Acid Beta Oxidation Trans (C10:2->C10:1), Mitochondrial
   Cis2Trans4Decadienoyl Coenzyme A + H+ + NADPH → 3-Decenoyl Coenzyme A + NADP+  (mitochondrion)
   Genes: DECR1

207. Palmitoyl Coenzyme A Hydrolase, EC 3.1.2.2
   Tridecanoyl Coenzyme A + H2O → Tridecanoic Acid + CoA + H+  (cytoplasm)
   Genes: ACOT7 or ACOT2 or BAAT or ACOT4 or ACOT1 or ACOT6 or LOC344967

208. Palmitoyl Coenzyme A Hydrolase, EC 3.1.2.2
   9E-Tetradecenoyl Coenzyme A + H2O → CoA + H+ + 9E-Tetradecenoic Acid (N-C14:1)  (cytoplasm)
   Genes: ACOT7 or ACOT2 or BAAT or ACOT4 or ACOT1 or ACOT6 or LOC344967

209. Palmitoyl Coenzyme A Hydrolase, EC 3.1.2.2
   Cis-Myrist-7-Enoyl Coenzyme A + H2O → 7Z-Tetradecenoic Acid + CoA + H+  (cytoplasm)
   Genes: ACOT7 or ACOT2 or BAAT or ACOT4 or ACOT1 or ACOT6 or LOC344967

210. Palmitoyl Coenzyme A Hydrolase, EC 3.1.2.2
   5Z-Tetradecenoyl Coenzyme A + H2O → 5Z-Tetradecenoic Acid + CoA + H+  (cytoplasm)
   Genes: ACOT7 or ACOT2 or BAAT or ACOT4 or ACOT1 or ACOT6 or LOC344967

211. Palmitoyl Coenzyme A Hydrolase, EC 3.1.2.2
   H2O + Pentadecanoyl Coenzyme A → CoA + H+ + Pentadecanoic Acid  (cytoplasm)
   Genes: ACOT7 or ACOT2 or BAAT or ACOT4 or ACOT1 or ACOT6 or LOC344967

212. Palmitoyl Coenzyme A Hydrolase, EC 3.1.2.2
   7Z-Hexadecenoyl Coenzyme A + H2O → 7Z-Hexadecenoic Acid + CoA + H+  (cytoplasm)
   Genes: ACOT7 or ACOT2 or BAAT or ACOT4 or ACOT1 or ACOT6 or LOC344967

213. Palmitoyl Coenzyme A Hydrolase, EC 3.1.2.2
   H2O + Heptadecanoyl Coenzyme A → CoA + H+ + Margaric Acid  (cytoplasm)
   Genes: ACOT7 or ACOT2 or BAAT or ACOT4 or ACOT1 or ACOT6 or LOC344967

214. Palmitoyl Coenzyme A Hydrolase, EC 3.1.2.2
   10Z-Heptadecenoyl Coenzyme A + H2O → 10Z-Heptadecenoic Acid + CoA + H+  (cytoplasm)
   Genes: ACOT7 or ACOT2 or BAAT or ACOT4 or ACOT1 or ACOT6 or LOC344967

215. Palmitoyl Coenzyme A Hydrolase, EC 3.1.2.2
   9Z-Heptadecenoyl Coenzyme A + H2O → 9Z-Heptadecenoic Acid + CoA + H+  (cytoplasm)
   Genes: ACOT7 or ACOT2 or BAAT or ACOT4 or ACOT1 or ACOT6 or LOC344967

216. Palmitoyl Coenzyme A Hydrolase, EC 3.1.2.2
   13Z-Octadecenoyl Coenzyme A + H2O → 13Z-Octadecenoic Acid + CoA + H+  (cytoplasm)
   Genes: ACOT7 or ACOT2 or BAAT or ACOT4 or ACOT1 or ACOT6 or LOC344967

217. Palmitoyl Coenzyme A Hydrolase, EC 3.1.2.2
   9E-Octadecenoic Acid + H2O → CoA + (9E)-Octadecenoic Acid + H+  (cytoplasm)
   Genes: ACOT7 or ACOT2 or BAAT or ACOT4 or ACOT1 or ACOT6 or LOC344967

218. Palmitoyl Coenzyme A Hydrolase, EC 3.1.2.2
   7Z-Octadecenoyl Coenzyme A + H2O → 7Z-Octadecenoic Acid + CoA + H+  (cytoplasm)
   Genes: ACOT7 or ACOT2 or BAAT or ACOT4 or ACOT1 or ACOT6 or LOC344967

219. Palmitoyl Coenzyme A Hydrolase, EC 3.1.2.2
   H2O + (6Z,9Z)-Octadecadienoyl Coenzyme A → CoA + H+ + Linoelaidic Acid (All Trans C18:2)  (cytoplasm)
   Genes: ACOT7 or ACOT2 or BAAT or ACOT4 or ACOT1 or ACOT6 or LOC344967

220. Palmitoyl Coenzyme A Hydrolase, EC 3.1.2.2
   13Z-Eicosenoyl Coenzyme A + H2O → 13Z-Eicosenoic Acid + CoA + H+  (cytoplasm)
   Genes: ACOT7 or ACOT2 or BAAT or ACOT4 or ACOT1 or ACOT6 or LOC344967

221. Palmitoyl Coenzyme A Hydrolase, EC 3.1.2.2
   9Z-Eicosenoyl Coenzyme A + H2O → 9Z-Eicosenoic Acid + CoA + H+  (cytoplasm)
   Genes: ACOT7 or ACOT2 or BAAT or ACOT4 or ACOT1 or ACOT6 or LOC344967

222. Palmitoyl Coenzyme A Hydrolase, EC 3.1.2.2
   8Z,11Z-Eicosadienoyl Coenzyme A + H2O → 8Z,11Z-Eicosadienoic Acid + CoA + H+  (cytoplasm)
   Genes: ACOT7 or ACOT2 or BAAT or ACOT4 or ACOT1 or ACOT6 or LOC344967

223. Palmitoyl Coenzyme A Hydrolase, EC 3.1.2.2
   5Z,8Z,11Z-Eicosatrienoyl Coenzyme A + H2O → 5Z,8Z,11Z-Eicosatrienoic Acid + CoA  (cytoplasm)
   Genes: ACOT7 or ACOT2 or BAAT or ACOT4 or ACOT1 or ACOT6 or LOC344967

224. Palmitoyl Coenzyme A Hydrolase, EC 3.1.2.2
   11Z-Docosenoyl Coenzyme A + H2O → 11Z-Docosenoic Acid + CoA + H+  (cytoplasm)
   Genes: ACOT7 or ACOT2 or BAAT or ACOT4 or ACOT1 or ACOT6 or LOC344967

225. Palmitoyl Coenzyme A Hydrolase, EC 3.1.2.2
   Tricosanoyl Coenzyme A + H2O → Tricosanoic Acid + CoA + H+  (cytoplasm)
   Genes: ACOT7 or ACOT2 or BAAT or ACOT4 or ACOT1 or ACOT6 or LOC344967

226. Palmitoyl Coenzyme A Hydrolase, EC 3.1.2.2
   17Z-Hexacosenoyl Coenzyme A + H2O → 17Z-Hexacosenoic Acid + CoA + H+  (cytoplasm)
   Genes: ACOT7 or ACOT2 or BAAT or ACOT4 or ACOT1 or ACOT6 or LOC344967

227. Palmitoyl Coenzyme A Hydrolase, EC 3.1.2.2
   H2O + Stearidonoyl Coenzyme A → CoA + H+ + Stearidonic Acid C18:4, N-3  (cytoplasm)
   Genes: ACOT7 or ACOT2 or BAAT or ACOT4 or ACOT1 or ACOT6 or LOC344967

228. Long-Chain-Fatty-Acid---Coa Ligase, EC 6.2.1.3
   ATP + CoA + 8 H+ + Stearidonic Acid C18:4, N-3 → AMP + Diphosphate + Stearoyl Coenzyme A (N-C18:0 Coenzyme A)  (cytoplasm)
   Genes: ACSL4 or ACSL3 or ACSBG2 or SLC27A2 or ACSL1 or ACSL6 or ACSL5

229. Palmitoyl Coenzyme A Hydrolase, EC 3.1.2.2
   H2O + Eicosa-5,8,11,14,17-All-Cis-Pentaenoyl Coenzyme A → CoA + H+ + Timnodonic Acid C20:5, N-3  (cytoplasm)
   Genes: ACOT7 or ACOT2 or BAAT or ACOT4 or ACOT1 or ACOT6 or LOC344967

230. Palmitoyl Coenzyme A Hydrolase, EC 3.1.2.2
   H2O + (9Z,12Z,15Z,18Z,21Z)-Tetracosapentaenoyl Coenzyme A → CoA + H+ + 9Z,12Z,15Z,18Z,21Z-Tetracosapentaenoic Acid  (cytoplasm)
   Genes: ACOT7 or ACOT2 or BAAT or ACOT4 or ACOT1 or ACOT6 or LOC344967

231. Palmitoyl Coenzyme A Hydrolase, EC 3.1.2.2
   H2O + Tetracosa-6,9,12,15,18,21-All-Cis-Hexaenoyl Coenzyme A → CoA + H+ + 6Z,9Z,12Z,15Z,18Z,21Z-Tetracosahexaenoic Acid  (cytoplasm)
   Genes: ACOT7 or ACOT2 or BAAT or ACOT4 or ACOT1 or ACOT6 or LOC344967

232. Palmitoyl Coenzyme A Hydrolase, EC 3.1.2.2
   11Z,14Z,17Z-Eicosatrienoyl Coenzyme A + H2O → 11Z,14Z,17Z-Eicosatrienoic Acid + CoA + H+  (cytoplasm)
   Genes: ACOT7 or ACOT2 or BAAT or ACOT4 or ACOT1 or ACOT6 or LOC344967

233. Palmitoyl Coenzyme A Hydrolase, EC 3.1.2.2
   13Z,16Z,19Z-Docosatrienoyl Coenzyme A + H2O → 13Z,16Z,19Z-Docosatrienoic Acid + CoA + H+  (cytoplasm)
   Genes: ACOT7 or ACOT2 or BAAT or ACOT4 or ACOT1 or ACOT6 or LOC344967

234. Palmitoyl Coenzyme A Hydrolase, EC 3.1.2.2
   H2O + Linoleic Coenzyme A → CoA + H+ + Linoleate  (cytoplasm)
   Genes: ACOT7 or ACOT2 or BAAT or ACOT4 or ACOT1 or ACOT6 or LOC344967

235. Palmitoyl Coenzyme A Hydrolase, EC 3.1.2.2
   H2O + Gamma-Linolenoyl Coenzyme A → CoA + H+ + Gamma-Linolenate  (cytoplasm)
   Genes: ACOT7 or ACOT2 or BAAT or ACOT4 or ACOT1 or ACOT6 or LOC344967

236. Palmitoyl Coenzyme A Hydrolase, EC 3.1.2.2
   Arachidonoyl Coenzyme A + H2O → Arachidonate + CoA + H+  (cytoplasm)
   Genes: ACOT7 or ACOT2 or BAAT or ACOT4 or ACOT1 or ACOT6 or LOC344967

237. Palmitoyl Coenzyme A Hydrolase, EC 3.1.2.2
   Adrenoyl Coenzyme A + H2O → Adrenic Acid + CoA + H+  (cytoplasm)
   Genes: ACOT7 or ACOT2 or BAAT or ACOT4 or ACOT1 or ACOT6 or LOC344967

238. Palmitoyl Coenzyme A Hydrolase, EC 3.1.2.2
   H2O + (9Z,12Z,15Z,18Z)-Tetracosatetraenoyl Coenzyme A → CoA + H+ + 9Z,12Z,15Z,18Z-Tetracosatetraenoic Acid  (cytoplasm)
   Genes: ACOT7 or ACOT2 or BAAT or ACOT4 or ACOT1 or ACOT6 or LOC344967

239. Palmitoyl Coenzyme A Hydrolase, EC 3.1.2.2
   H2O + Tetracosa-6,9,12,15,18-All-Cis-Pentaenoyl Coenzyme A → CoA + H+ + 6Z,9Z,12Z,15Z,18Z-Tetracosapentaenoic Acid  (cytoplasm)
   Genes: ACOT7 or ACOT2 or BAAT or ACOT4 or ACOT1 or ACOT6 or LOC344967

240. Palmitoyl Coenzyme A Hydrolase, EC 3.1.2.2
   (4Z,7Z,10Z,13Z,16Z)-Docosapentaenoyl Coenzyme A + H2O → CoA + (4Z,7Z,10Z,13Z,16Z)-Docosa-4,7,10,13,16-Pentaenoic Acid + H+  (cytoplasm)
   Genes: ACOT7 or ACOT2 or BAAT or ACOT4 or ACOT1 or ACOT6 or LOC344967

241. Palmitoyl Coenzyme A Hydrolase, EC 3.1.2.2
   13Z,16Z-Docosadienoyl Coenzyme A + H2O → 13Z,16Z-Docosadienoic Acid + CoA + H+  (cytoplasm)
   Genes: ACOT7 or ACOT2 or BAAT or ACOT4 or ACOT1 or ACOT6 or LOC344967

242. Carnitine O-Palmitoyltransferase, EC 2.3.1.21
   Dodecanoylcarnitine + CoA → L-Carnitine + Lauroyl Coenzyme A  (cytoplasm)
   Genes: CPT1A or CPT1C or CPT1B

243. Carnitine O-Palmitoyltransferase, EC 2.3.1.21
   (11Z,14Z)-Icosadienoyl Coenzyme A + L-Carnitine → 11Z,14Z-Eicosadienoylcarnitine + CoA  (cytoplasm)
   Genes: CPT1A or CPT1C or CPT1B

244. Carnitine O-Palmitoyltransferase, EC 2.3.1.21
   13Z,16Z-Docosadienoyl Coenzyme A + L-Carnitine → 13Z,16Z-Docosadienoylcarnitine + CoA + H+  (cytoplasm)
   Genes: CPT1A or CPT1C or CPT1B

245. Carnitine O-Palmitoyltransferase, EC 2.3.1.21
   10Z,13Z,16Z-Docosatrienoyl Coenzyme A + L-Carnitine → 10Z,13Z,16Z-Docosatrienoylcarnitine + CoA  (cytoplasm)
   Genes: CPT1A or CPT1C or CPT1B

246. Transport of 11-Octadecenoyl Carnitine into the Mitochondrial Matrix
   L-Carnitine + 11-Octadecenoyl Coenzyme A → CoA + 11-Octadecenoyl Carnitine  (cytoplasm)
   Genes: CPT1A or CPT1B or CPT1C

247. Transport of 11-Octadecenoyl Carnitine into the Mitochondrial Matrix
   11-Octadecenoyl Carnitine [cytoplasm] → 11-Octadecenoyl Carnitine [mitochondrion]
   Genes: SLC25A20

248. Transport of 11-Octadecenoyl Carnitine into the Mitochondrial Matrix
   CoA + 11-Octadecenoyl Carnitine → L-Carnitine + 11-Octadecenoyl Coenzyme A  (mitochondrion)
   Genes: CPT2

249. Beta Oxidation Fatty Acid, EC 4.2.1.74
   5 CoA + 4 FAD + 5 H2O + 5 NAD+ + 11-Octadecenoyl Coenzyme A → 5 Acetyl Coenzyme A + 4 FADH2 + 5 H+ + 5 NADH + Octanoyl Coenzyme A (N-C8:0 Coenzyme A)  (mitochondrion)
   Genes: ACADS or ACADM

250. Fatty Acid Beta Oxidation (C18:1->C16:1), Mitochondrial
   CoA + FAD + H2O + NAD+ + 11-Octadecenoyl Coenzyme A → Acetyl Coenzyme A + FADH2 + H+ + Palmitoleyl Coenzyme A + NADH  (mitochondrion)
   Genes: ACADVL and HADHA and HADHB

251. Beta Oxidation Fatty Acid, EC 4.2.1.74
   4 CoA + 3 FAD + 4 H2O + Palmitoleyl Coenzyme A + 4 NAD+ → 4 Acetyl Coenzyme A + 3 FADH2 + 4 H+ + 4 NADH + Octanoyl Coenzyme A (N-C8:0 Coenzyme A)  (mitochondrion)
   Genes: ACADS or ACADM

252. Fatty Acid Beta Oxidation (C16:1->C14:1), Mitochondrial
   CoA + FAD + H2O + Palmitoleyl Coenzyme A + NAD+ → Acetyl Coenzyme A + FADH2 + H+ + NADH + 7-Tetradecenoyl Coenzyme A  (mitochondrion)
   Genes: ACADVL and HADHA and HADHB

253. Fatty Acid Beta Oxidation (C14:1->C12:1), Mitochondrial
   CoA + FAD + H2O + NAD+ + 7-Tetradecenoyl Coenzyme A → Acetyl Coenzyme A + 5-Dodecenoyl Coenzyme A + FADH2 + H+ + NADH  (mitochondrion)
   Genes: ACADVL and HADHA and HADHB

254. Fatty Acid Beta Oxidation (C12:1->C10:1), Mitochondrial
   CoA + 5-Dodecenoyl Coenzyme A + FAD + H2O + NAD+ → Acetyl Coenzyme A + 3-Decenoyl Coenzyme A + FADH2 + H+ + NADH  (mitochondrion)
   Genes: ACADM and ECHS1 and HADH and ACAA2

255. Fatty Acid Beta Oxidation (C14:1->C14:1Oh), Mitochondrial
   FAD + H2O + 7-Tetradecenoyl Coenzyme A → 3-Hydroxy Tetradecenoyl-7 Coenzyme A + FADH2  (mitochondrion)
   Genes: ACADVL and HADHA

256. Transport of 3-Hydroxytetradecenoyl Coenzyme A from Mitochondria into Cytosol
   3-Hydroxy Tetradecenoyl-7 Coenzyme A [mitochondrion] → 3-Hydroxy Tetradecenoyl-7 Coenzyme A [cytoplasm]
   Genes: DBI

257. Production of 3-Hydroxyhexadecenoylcoa
   FAD + H2O + Palmitoleyl Coenzyme A → 3-Hydroxyhexadecenoyl Coenzyme A + FADH2  (mitochondrion)
   Genes: ACADVL and HADHA

258. Transport of 3-Hydroxyhexadecenoylcoa from Mitochondria into the Cytosol
   3-Hydroxyhexadecenoyl Coenzyme A [mitochondrion] → 3-Hydroxyhexadecenoyl Coenzyme A [cytoplasm]
   Genes: DBI

259. Transport of Octadecenoyl Coenzyme A into Mitochondrial Matrix
   L-Carnitine + Octadecenoyl Coenzyme A → CoA + Octadecenoyl Carnitine (Hypothetical, Position Of Double Bond Unknown)  (cytoplasm)
   Genes: CPT1A or CPT1B or CPT1C

260. Transport of Octadecenoyl Coenzyme A into Mitochondrial Matrix
   Octadecenoyl Carnitine (Hypothetical, Position Of Double Bond Unknown) [cytoplasm] → Octadecenoyl Carnitine (Hypothetical, Position Of Double Bond Unknown) [mitochondrion]
   Genes: SLC25A20

261. Transport of Octadecenoyl Coenzyme A into Mitochondrial Matrix
   CoA + Octadecenoyl Carnitine (Hypothetical, Position Of Double Bond Unknown) → L-Carnitine + Octadecenoyl Coenzyme A  (mitochondrion)
   Genes: CPT2

262. Fatty Acid Beta Oxidation (C18:1->C18:1Oh), Mitochondrial
   FAD + H2O + Octadecenoyl Coenzyme A → 3-Hydroxyoctadecenoyl Coenzyme A + FADH2  (mitochondrion)
   Genes: ACADVL and HADHA

263. Transport of 3-Hydroxyoctadecenoylcoa from Mitochondria into the Cytosol
   3-Hydroxyoctadecenoyl Coenzyme A [mitochondrion] → 3-Hydroxyoctadecenoyl Coenzyme A [cytoplasm]
   Genes: DBI

264. Palmitoyl Coenzyme A:L-Carnitine O-Palmitoyltransferase, EC 2.3.1.21
   L-Carnitine + H+ + Malonyl Coenzyme A → Malonyl-Carnitin + CoA  (cytoplasm)
   Genes: CPT1A and CPT2

265. Carnitine O-Palmitoyltransferase, EC 2.3.1.21
   Tetradecanoylcarnitine + CoA → L-Carnitine + Myristoyl Coenzyme A  (cytoplasm)
   Genes: CPT1A or CPT1C or CPT1B

266. Palmitoyl Coenzyme A Hydrolase, EC 3.1.2.2
   H2O + Myristoyl Coenzyme A → CoA + H+ + Tetradecanoic Acid  (cytoplasm)
   Genes: ACOT7 or ACOT2 or BAAT or ACOT4 or ACOT1 or ACOT6 or LOC344967

267. Carnitine O-Palmitoyltransferase, EC 2.3.1.21
   Nonadecanoylcarnitine + CoA → Nonadecanoyl Coenzyme A + L-Carnitine  (cytoplasm)
   Genes: CPT1A or CPT1C or CPT1B

268. Palmitoyl Coenzyme A Hydrolase, EC 3.1.2.2
   Nonadecanoyl Coenzyme A + H2O → Nonadecanoic Acid + CoA + H+  (cytoplasm)
   Genes: ACOT7 or ACOT2 or BAAT or ACOT4 or ACOT1 or ACOT6 or LOC344967

269. Carnitine O-Palmitoyltransferase, EC 2.3.1.21
   Heneicosanoylcarnitine + CoA → Heneicosanoyl Coenzyme A + L-Carnitine  (cytoplasm)
   Genes: CPT1A or CPT1C or CPT1B

270. Palmitoyl Coenzyme A Hydrolase, EC 3.1.2.2
   Heneicosanoyl Coenzyme A + H2O → Heneicosanoic Acid + CoA + H+  (cytoplasm)
   Genes: ACOT7 or ACOT2 or BAAT or ACOT4 or ACOT1 or ACOT6 or LOC344967

271. Carnitine O-Palmitoyltransferase, EC 2.3.1.21
   Docosanoylcarnitine + CoA → L-Carnitine + Docosanoyl Coenzyme A  (cytoplasm)
   Genes: CPT1A or CPT1C or CPT1B

272. Carnitine O-Palmitoyltransferase, EC 2.3.1.21
   Octadecatrienoylcarnitine + CoA → L-Carnitine + Alpha-Linolenoyl Coenzyme A  (cytoplasm)
   Genes: CPT1A or CPT1C or CPT1B

273. Palmitoyl Coenzyme A Hydrolase, EC 3.1.2.2
   H2O + Alpha-Linolenoyl Coenzyme A → CoA + H+ + Alpha-Linolenate  (cytoplasm)
   Genes: ACOT7 or ACOT2 or BAAT or ACOT4 or ACOT1 or ACOT6 or LOC344967

274. HMR 3054, EC 2.3.1.7
   11 CoA + 11 H2O + 11 NAD+ + 6 Oxygen + (9Z,12Z,15Z,18Z,21Z)-Tetracosapentaenoyl Coenzyme A → 12 Acetyl Coenzyme A + 6 Hydrogen Peroxide + 11 H+ + 11 NADH  (peroxisome)

275. Choloyl Coenzyme A Hydrolase, EC 3.1.2.27
   Acetyl Coenzyme A + H2O → Acetate + CoA + H+  (peroxisome)
   Genes: ACOT8

276. HMR 3055
   11 CoA + 11 H2O + 11 NAD+ + 11 Oxygen + (9Z,12Z,15Z,18Z)-Tetracosatetraenoyl Coenzyme A → 12 Acetyl Coenzyme A + 11 Hydrogen Peroxide + 3 H+ + 11 NADH  (peroxisome)

277. Acyl Coenzyme A Oxidase, EC 1.3.3.6
   Butanoyl Coenzyme A + Oxygen → Crotonoyl Coenzyme A + Hydrogen Peroxide  (peroxisome)
   Genes: ACOX3 or ACOX1

278. Medium-Chain Acyl Coenzyme A Dehydrogenase, EC 1.3.8.7, 1.3.8.8, 1.3.8.9, 1.3.99.-
   Docosanoyl Coenzyme A + FAD → (2E)-Docosenoyl Coenzyme A + FADH2  (mitochondrion)
   Genes: ACADVL or ACADL or ACADM or ACAD9

279. Enoyl Coenzyme A Hydratase, EC 4.2.1.17
   (2E)-Docosenoyl Coenzyme A + H2O → 3-Hydroxydocosanoyl Coenzyme A  (mitochondrion)
   Genes: HADHA or ECHS1

280. 3-Hydroxyacyl Coenzyme A Dehydrogenase, EC 1.1.1.35, 1.1.1.211
   3-Hydroxydocosanoyl Coenzyme A + NAD+ → 3-Oxodocosanoyl Coenzyme A + H+ + NADH  (mitochondrion)
   Genes: HSD17B10 or HADHA or HADH

281. Acetyl Coenzyme A C-Acyltransferase, EC 2.3.1.16, 1.1.1.211
   3-Oxodocosanoyl Coenzyme A + CoA → Acetyl Coenzyme A + Arachidoyl Coenzyme A  (mitochondrion)
   Genes: HADHA or HADHB or ACAA2

282. Beta Oxidation of Long Chain Fatty Acid, EC 4.2.1.74
   Arachidoyl Coenzyme A + CoA + FAD + H2O + NAD+ → Acetyl Coenzyme A + FADH2 + H+ + NADH + Stearoyl Coenzyme A (N-C18:0 Coenzyme A)  (mitochondrion)
   Genes: ACADS or ACADM

283. Beta Oxidation of Long Chain Fatty Acid, EC 1.3.99.3
   CoA + FAD + H2O + NAD+ + Stearoyl Coenzyme A (N-C18:0 Coenzyme A) → Acetyl Coenzyme A + FADH2 + H+ + NADH + Palmitoyl Coenzyme A (N-C16:0 Coenzyme A)  (mitochondrion)
   Genes: ACADM or ACADS

284. Beta Oxidation of Long Chain Fatty Acid, EC 1.3.99.3
   7 CoA + 7 FAD + 7 H2O + 7 NAD+ + Palmitoyl Coenzyme A (N-C16:0 Coenzyme A) → 8 Acetyl Coenzyme A + 7 FADH2 + 7 H+ + 7 NADH  (mitochondrion)
   Genes: ACADM or ACADS

285. Beta Oxidation of Long Chain Fatty Acid, EC 4.2.1.74
   4 CoA + 4 FAD + 4 H2O + 4 NAD+ + Palmitoyl Coenzyme A (N-C16:0 Coenzyme A) → 4 Acetyl Coenzyme A + 4 FADH2 + 4 H+ + 4 NADH + Octanoyl Coenzyme A (N-C8:0 Coenzyme A)  (mitochondrion)
   Genes: ACADS or ACADM

286. Fatty Acid Beta Oxidation (C16->C16Oh), Mitochondrial
   FAD + H2O + Palmitoyl Coenzyme A (N-C16:0 Coenzyme A) → 3-Hydroxyhexadecanoyl Coenzyme A + FADH2  (mitochondrion)
   Genes: ACADVL and HADHA

287. Transport of 3-Hydroxyhexadecanoylcoa from Mitochondria into the Cytosol
   3-Hydroxyhexadecanoyl Coenzyme A [mitochondrion] → 3-Hydroxyhexadecanoyl Coenzyme A [cytoplasm]
   Genes: DBI

288. Palmitoyl Coenzyme A:Oxygen 2-Oxidoreductase, EC 1.3.99.3
   Palmitoyl Coenzyme A (N-C16:0 Coenzyme A) + Ubiquinone-10 → Trans-Hexadec-2-Enoyl Coenzyme A + Ubiquinol-10  (mitochondrion)
   Genes: ACADVL or ACOX3 or ACADL or ACADM or ACOX1

289. Fatty Acid Beta Oxidation (C18->C18Oh), Mitochondrial
   FAD + H2O + Stearoyl Coenzyme A (N-C18:0 Coenzyme A) → (S)-3-Hydroxyoctadecanoyl Coenzyme A + FADH2  (mitochondrion)
   Genes: ACADVL and HADHA

290. Transport of (S)-3-Hydroxyoctadecanoyl Coenzyme A from Mitochondria into the Cytosol
   (S)-3-Hydroxyoctadecanoyl Coenzyme A [mitochondrion] → (S)-3-Hydroxyoctadecanoyl Coenzyme A [cytoplasm]
   Genes: DBI

291. Medium-Chain Acyl Coenzyme A Dehydrogenase, EC 1.3.8.7, 1.3.8.8, 1.3.8.9, 1.3.99.-
   FAD + Stearoyl Coenzyme A (N-C18:0 Coenzyme A) → FADH2 + (2E)-Octadecenoyl Coenzyme A  (mitochondrion)
   Genes: ACADVL or ACADL or ACADM or ACAD9

292. Beta Oxidation Fatty Acid, EC 4.2.1.74
   5 CoA + 4 FAD + 5 H2O + 5 NAD+ + (2E)-Octadecenoyl Coenzyme A → 5 Acetyl Coenzyme A + 4 FADH2 + 5 H+ + 5 NADH + Octanoyl Coenzyme A (N-C8:0 Coenzyme A)  (mitochondrion)
   Genes: ACADS or ACADM

293. Enoyl Coenzyme A Hydratase, EC 4.2.1.17
   H2O + (2E)-Octadecenoyl Coenzyme A → 3-Hydroxyoctadecanoyl Coenzyme A  (mitochondrion)
   Genes: HADHA or ECHS1

294. 3-Hydroxyacyl Coenzyme A Dehydrogenase, EC 1.1.1.35, 1.1.1.211
   3-Hydroxyoctadecanoyl Coenzyme A + NAD+ → 3-Oxooctadecanoyl Coenzyme A + H+ + NADH  (mitochondrion)
   Genes: HSD17B10 or HADHA or HADH

295. Medium-Chain Acyl Coenzyme A Dehydrogenase, EC 1.3.8.7, 1.3.8.8, 1.3.8.9, 1.3.99.-
   Arachidoyl Coenzyme A + FAD → (2E)-Eicosenoyl Coenzyme A + FADH2  (mitochondrion)
   Genes: ACADVL or ACADL or ACADM or ACAD9

296. Enoyl Coenzyme A Hydratase, EC 4.2.1.17
   (2E)-Eicosenoyl Coenzyme A + H2O → 3-Hydroxyeicosanoyl Coenzyme A  (mitochondrion)
   Genes: HADHA or ECHS1

297. 3-Hydroxyacyl Coenzyme A Dehydrogenase, EC 1.1.1.35, 1.1.1.211
   3-Hydroxyeicosanoyl Coenzyme A + NAD+ → 3-Oxoeicosanoyl Coenzyme A + H+ + NADH  (mitochondrion)
   Genes: HSD17B10 or HADHA or HADH

298. Acetyl Coenzyme A C-Acyltransferase, EC 2.3.1.16, 1.1.1.211
   3-Oxoeicosanoyl Coenzyme A + CoA → Acetyl Coenzyme A + Stearoyl Coenzyme A (N-C18:0 Coenzyme A)  (mitochondrion)
   Genes: HADHA or HADHB or ACAA2

299. Medium-Chain Acyl Coenzyme A Dehydrogenase, EC 1.3.8.7, 1.3.8.8, 1.3.8.9, 1.3.99.-
   Heneicosanoyl Coenzyme A + FAD → (2E)-Heneicosenoyl Coenzyme A + FADH2  (mitochondrion)
   Genes: ACADVL or ACADL or ACADM or ACAD9

300. Enoyl Coenzyme A Hydratase, EC 4.2.1.17
   (2E)-Heneicosenoyl Coenzyme A + H2O → 3-Hydroxyheneicosanoyl Coenzyme A  (mitochondrion)
   Genes: HADHA or ECHS1

301. 3-Hydroxyacyl Coenzyme A Dehydrogenase, EC 1.1.1.35, 1.1.1.211
   3-Hydroxyheneicosanoyl Coenzyme A + NAD+ → 3-Oxoheneicosanoyl Coenzyme A + H+ + NADH  (mitochondrion)
   Genes: HSD17B10 or HADHA or HADH

302. Acetyl Coenzyme A C-Acyltransferase, EC 2.3.1.16, 1.1.1.211
   3-Oxoheneicosanoyl Coenzyme A + CoA → Nonadecanoyl Coenzyme A + Acetyl Coenzyme A  (mitochondrion)
   Genes: HADHA or HADHB or ACAA2

303. Medium-Chain Acyl Coenzyme A Dehydrogenase, EC 1.3.8.7, 1.3.8.8, 1.3.8.9, 1.3.99.-
   Nonadecanoyl Coenzyme A + FAD → (2E)-Nonadecenoyl Coenzyme A + FADH2  (mitochondrion)
   Genes: ACADVL or ACADL or ACADM or ACAD9

304. Enoyl Coenzyme A Hydratase, EC 4.2.1.17
   (2E)-Nonadecenoyl Coenzyme A + H2O → 3-Hydroxynonadecanoyl Coenzyme A  (mitochondrion)
   Genes: HADHA or ECHS1

305. 3-Hydroxyacyl Coenzyme A Dehydrogenase, EC 1.1.1.35, 1.1.1.211
   3-Hydroxynonadecanoyl Coenzyme A + NAD+ → 3-Oxononadecanoyl Coenzyme A + H+ + NADH  (mitochondrion)
   Genes: HSD17B10 or HADHA or HADH

306. Acetyl Coenzyme A C-Acyltransferase, EC 2.3.1.16, 1.1.1.211
   3-Oxononadecanoyl Coenzyme A + CoA → Acetyl Coenzyme A + Heptadecanoyl Coenzyme A  (mitochondrion)
   Genes: HADHA or HADHB or ACAA2

307. Beta Oxidation of Long Chain Fatty Acid (Odd Chain), EC 1.3.99.3
   7 CoA + 7 FAD + 7 H2O + Heptadecanoyl Coenzyme A + 7 NAD+ → 7 Acetyl Coenzyme A + 7 FADH2 + 7 H+ + 7 NADH + Propanoyl Coenzyme A  (mitochondrion)
   Genes: ACADM

308. Medium-Chain Acyl Coenzyme A Dehydrogenase, EC 1.3.8.7, 1.3.8.8, 1.3.8.9, 1.3.99.-
   FAD + Heptadecanoyl Coenzyme A → (2E)-Heptadecenoyl Coenzyme A + FADH2  (mitochondrion)
   Genes: ACADVL or ACADL or ACADM or ACAD9

309. Enoyl Coenzyme A Hydratase, EC 4.2.1.17
   (2E)-Heptadecenoyl Coenzyme A + H2O → 3-Hydroxyheptadecanoyl Coenzyme A  (mitochondrion)
   Genes: HADHA or ECHS1

310. 3-Hydroxyacyl Coenzyme A Dehydrogenase, EC 1.1.1.35, 1.1.1.211
   3-Hydroxyheptadecanoyl Coenzyme A + NAD+ → 3-Oxoheptadecanoyl Coenzyme A + H+ + NADH  (mitochondrion)
   Genes: HSD17B10 or HADHA or HADH

311. Acetyl Coenzyme A C-Acyltransferase, EC 2.3.1.16, 1.1.1.211
   3-Oxoheptadecanoyl Coenzyme A + CoA → Acetyl Coenzyme A + Pentadecanoyl Coenzyme A  (mitochondrion)
   Genes: HADHA or HADHB or ACAA2

312. Beta Oxidation of Long Chain Fatty Acid (Odd Chain), EC 1.3.99.3
   6 CoA + 6 FAD + 6 H2O + 6 NAD+ + Pentadecanoyl Coenzyme A → 6 Acetyl Coenzyme A + 6 FADH2 + 6 H+ + 6 NADH + Propanoyl Coenzyme A  (mitochondrion)
   Genes: ACADS or ACADM

313. Fatty Acid Beta Oxidation (C15->C13), Mitochondrial
   CoA + FAD + H2O + NAD+ + Pentadecanoyl Coenzyme A → Acetyl Coenzyme A + FADH2 + H+ + NADH + Tridecanoyl Coenzyme A  (mitochondrion)
   Genes: ACADVL and HADHA and HADHB

314. Fatty Acid Beta Oxidation (C13->C11), Mitochondrial
   CoA + FAD + H2O + NAD+ + Tridecanoyl Coenzyme A → Acetyl Coenzyme A + FADH2 + H+ + NADH + Undecanoyl Coenzyme A  (mitochondrion)
   Genes: ACADVL and HADHA and HADHB

315. Fatty Acid Beta Oxidation (C11->C9), Mitochondrial
   CoA + FAD + H2O + NAD+ + Undecanoyl Coenzyme A → Acetyl Coenzyme A + FADH2 + H+ + NADH + Nonanoyl Coenzyme A  (mitochondrion)
   Genes: ACADM and ECHS1 and HADH and ACAA2

316. Fatty Acid Beta Oxidation (C9->C7), Mitochondrial
   CoA + FAD + H2O + NAD+ + Nonanoyl Coenzyme A → Acetyl Coenzyme A + FADH2 + H+ + Heptanoyl Coenzyme A + NADH  (mitochondrion)
   Genes: ACADM and ECHS1 and HADH and ACAA2

317. Fatty Acid Beta Oxidation (C7->C5), Mitochondrial
   CoA + FAD + H2O + Heptanoyl Coenzyme A + NAD+ → Acetyl Coenzyme A + FADH2 + H+ + NADH + Pentanoyl Coenzyme A  (mitochondrion)
   Genes: ACADM and ECHS1 and HADH and ACAA2

318. Fatty Acid Beta Oxidation (C5->C3), Mitochondrial
   CoA + FAD + H2O + NAD+ + Pentanoyl Coenzyme A → Acetyl Coenzyme A + FADH2 + H+ + NADH + Propanoyl Coenzyme A  (mitochondrion)
   Genes: ACADS and ECHS1 and HADH and ACAA2

319. Medium-Chain Acyl Coenzyme A Dehydrogenase, EC 1.3.8.7, 1.3.8.8, 1.3.8.9, 1.3.99.-
   FAD + Pentadecanoyl Coenzyme A → (2E)-Pentadecenoyl Coenzyme A + FADH2  (mitochondrion)
   Genes: ACADVL or ACADL or ACADM or ACAD9

320. Enoyl Coenzyme A Hydratase, EC 4.2.1.17
   (2E)-Pentadecenoyl Coenzyme A + H2O → 3-Hydroxypentadecanoyl Coenzyme A  (mitochondrion)
   Genes: HADHA or ECHS1

321. 3-Hydroxyacyl Coenzyme A Dehydrogenase, EC 1.1.1.35, 1.1.1.211
   3-Hydroxypentadecanoyl Coenzyme A + NAD+ → 3-Oxopentadecanoyl Coenzyme A + H+ + NADH  (mitochondrion)
   Genes: HSD17B10 or HADHA or HADH

322. Acetyl Coenzyme A C-Acyltransferase, EC 2.3.1.16, 1.1.1.211
   3-Oxopentadecanoyl Coenzyme A + CoA → Tridecanoyl Coenzyme A + Acetyl Coenzyme A  (mitochondrion)
   Genes: HADHA or HADHB or ACAA2

323. Medium-Chain Acyl Coenzyme A Dehydrogenase, EC 1.3.8.7, 1.3.8.8, 1.3.8.9, 1.3.99.-
   Tridecanoyl Coenzyme A + FAD → (2E)-Tridecenoyl Coenzyme A + FADH2  (mitochondrion)
   Genes: ACADVL or ACADL or ACADM or ACAD9

324. Enoyl Coenzyme A Hydratase, EC 4.2.1.17
   (2E)-Tridecenoyl Coenzyme A + H2O → 3-Hydroxytridecanoyl Coenzyme A  (mitochondrion)
   Genes: HADHA or ECHS1

325. 3-Hydroxyacyl Coenzyme A Dehydrogenase, EC 1.1.1.35, 1.1.1.211
   3-Hydroxytridecanoyl Coenzyme A + NAD+ → 3-Oxotridecanoyl Coenzyme A + H+ + NADH  (mitochondrion)
   Genes: HSD17B10 or HADHA or HADH

326. Acetyl Coenzyme A C-Acyltransferase, EC 2.3.1.16, 1.1.1.211
   3-Oxotridecanoyl Coenzyme A + CoA → Undecanoyl Coenzyme A + Acetyl Coenzyme A  (mitochondrion)
   Genes: HADHA or HADHB or ACAA2

327. Medium-Chain Acyl Coenzyme A Dehydrogenase, EC 1.3.8.7, 1.3.99.-
   Undecanoyl Coenzyme A + FAD → (2E)-Undecenoyl Coenzyme A + FADH2  (mitochondrion)
   Genes: ACADM or ACAD9

328. Enoyl Coenzyme A Hydratase, EC 4.2.1.17
   (2E)-Undecenoyl Coenzyme A + H2O → 3-Hydroxyundecanoyl Coenzyme A  (mitochondrion)
   Genes: HADHA or ECHS1

329. 3-Hydroxyacyl Coenzyme A Dehydrogenase, EC 1.1.1.35, 1.1.1.211
   3-Hydroxyundecanoyl Coenzyme A + NAD+ → 3-Oxoundecanoyl Coenzyme A + H+ + NADH  (mitochondrion)
   Genes: HSD17B10 or HADHA or HADH

330. Acetyl Coenzyme A C-Acyltransferase, EC 2.3.1.16, 1.1.1.211
   3-Oxoundecanoyl Coenzyme A + CoA → Nonanoyl Coenzyme A + Acetyl Coenzyme A  (mitochondrion)
   Genes: HADHA or HADHB or ACAA2

331. Medium-Chain Acyl Coenzyme A Dehydrogenase, EC 1.3.8.7, 1.3.99.-
   Nonanoyl Coenzyme A + FAD → (2E)-Nonenoyl Coenzyme A + FADH2  (mitochondrion)
   Genes: ACADM or ACAD9

332. Enoyl Coenzyme A Hydratase, EC 4.2.1.17
   (2E)-Nonenoyl Coenzyme A + H2O → 3-Hydroxynonanoyl Coenzyme A  (mitochondrion)
   Genes: HADHA or ECHS1

333. 3-Hydroxyacyl Coenzyme A Dehydrogenase, EC 1.1.1.35, 1.1.1.211
   3-Hydroxynonanoyl Coenzyme A + NAD+ → 3-Oxononanoyl Coenzyme A + H+ + NADH  (mitochondrion)
   Genes: HSD17B10 or HADHA or HADH

334. Acetyl Coenzyme A C-Acyltransferase, EC 2.3.1.16, 1.1.1.211
   3-Oxononanoyl Coenzyme A + CoA → Heptanoyl Coenzyme A + Acetyl Coenzyme A  (mitochondrion)
   Genes: HADHA or HADHB or ACAA2

335. Medium-Chain Acyl Coenzyme A Dehydrogenase, EC 1.3.8.7, 1.3.99.-
   Heptanoyl Coenzyme A + FAD → (2E)-Heptenoyl Coenzyme A + FADH2  (mitochondrion)
   Genes: ACADM or ACAD9

336. Enoyl Coenzyme A Hydratase, EC 4.2.1.17
   (2E)-Heptenoyl Coenzyme A + H2O → 3-Hydroxyheptanoyl Coenzyme A  (mitochondrion)
   Genes: HADHA or ECHS1

337. 3-Hydroxyacyl Coenzyme A Dehydrogenase, EC 1.1.1.35, 1.1.1.211
   3-Hydroxyheptanoyl Coenzyme A + NAD+ → 3-Oxoheptanoyl Coenzyme A + H+ + NADH  (mitochondrion)
   Genes: HSD17B10 or HADHA or HADH

338. Acetyl Coenzyme A C-Acyltransferase, EC 2.3.1.16, 1.1.1.211
   3-Oxoheptanoyl Coenzyme A + CoA → Pentanoyl Coenzyme A + Acetyl Coenzyme A  (mitochondrion)
   Genes: HADHA or HADHB or ACAA2

339. 2-Methyl-Branched-Chain-Enoyl Coenzyme A Reductase, EC 1.3.8.5
   Pentanoyl Coenzyme A + FAD → (2E)-Pentenoyl Coenzyme A + FADH2  (mitochondrion)
   Genes: ACADSB

340. Enoyl Coenzyme A Hydratase, EC 4.2.1.17
   (2E)-Pentenoyl Coenzyme A + H2O → 3-Hydroxypentanoyl Coenzyme A  (mitochondrion)
   Genes: HADHA or ECHS1

341. 3-Hydroxyacyl Coenzyme A Dehydrogenase, EC 1.1.1.35, 1.1.1.211
   3-Hydroxypentanoyl Coenzyme A + NAD+ → 3-Oxopentanoyl Coenzyme A + H+ + NADH  (mitochondrion)
   Genes: HSD17B10 or HADHA or HADH

342. Acetyl Coenzyme A C-Acyltransferase, EC 2.3.1.16, 1.1.1.211
   3-Oxopentanoyl Coenzyme A + CoA → Acetyl Coenzyme A + Propanoyl Coenzyme A  (mitochondrion)
   Genes: HADHA or HADHB or ACAA2

343. Medium-Chain Acyl Coenzyme A Dehydrogenase, EC 1.3.8.7, 1.3.8.8, 1.3.8.9, 1.3.99.-
   Docosenoyl Coenzyme A + FAD → Trans,Cis-2,13-Docosadienoyl Coenzyme A + FADH2  (mitochondrion)
   Genes: ACADVL or ACADL or ACADM or ACAD9

344. Enoyl Coenzyme A Hydratase, EC 4.2.1.17
   Trans,Cis-2,13-Docosadienoyl Coenzyme A + H2O → 3(S)-Hydroxy-13Cis-Docosenoyl Coenzyme A  (mitochondrion)
   Genes: HADHA or ECHS1

345. 3-Hydroxyacyl Coenzyme A Dehydrogenase, EC 1.1.1.35, 1.1.1.211
   3(S)-Hydroxy-13Cis-Docosenoyl Coenzyme A + NAD+ → 3-Oxo-13Cis-Docosenoyl Coenzyme A + H+ + NADH  (mitochondrion)
   Genes: HSD17B10 or HADHA or HADH

346. Acetyl Coenzyme A C-Acyltransferase, EC 2.3.1.16, 1.1.1.211
   3-Oxo-13Cis-Docosenoyl Coenzyme A + CoA → 11Z-Eicosenoyl Coenzyme A + Acetyl Coenzyme A  (mitochondrion)
   Genes: HADHA or HADHB or ACAA2

347. Medium-Chain Acyl Coenzyme A Dehydrogenase, EC 1.3.8.7, 1.3.8.8, 1.3.8.9, 1.3.99.-
   11Z-Eicosenoyl Coenzyme A + FAD → Trans,Cis-2,11-Eicosadienoyl Coenzyme A + FADH2  (mitochondrion)
   Genes: ACADVL or ACADL or ACADM or ACAD9

348. Enoyl Coenzyme A Hydratase, EC 4.2.1.17
   Trans,Cis-2,11-Eicosadienoyl Coenzyme A + H2O → 3(S)-Hydroxy-11-Cis-Eicosenoyl Coenzyme A  (mitochondrion)
   Genes: HADHA or ECHS1

349. 3-Hydroxyacyl Coenzyme A Dehydrogenase, EC 1.1.1.35, 1.1.1.211
   3(S)-Hydroxy-11-Cis-Eicosenoyl Coenzyme A + NAD+ → 3-Oxo-11-Cis-Eicosenoyl Coenzyme A + H+ + NADH  (mitochondrion)
   Genes: HSD17B10 or HADHA or HADH

350. Acetyl Coenzyme A C-Acyltransferase, EC 2.3.1.16, 1.1.1.211
   3-Oxo-11-Cis-Eicosenoyl Coenzyme A + CoA → Acetyl Coenzyme A + Octadecenoyl Coenzyme A (N-C18:1 Coenzyme A)  (mitochondrion)
   Genes: HADHA or HADHB or ACAA2

351. Beta Oxidation Fatty Acid, EC 4.2.1.74
   5 CoA + 4 FAD + 5 H2O + 5 NAD+ + Octadecenoyl Coenzyme A (N-C18:1 Coenzyme A) → 5 Acetyl Coenzyme A + 4 FADH2 + 5 H+ + 5 NADH + Octanoyl Coenzyme A (N-C8:0 Coenzyme A)  (mitochondrion)
   Genes: ACADM or ACADS

352. Medium-Chain Acyl Coenzyme A Dehydrogenase, EC 1.3.8.7, 1.3.8.8, 1.3.8.9, 1.3.99.-
   7Z-Hexadecenoyl Coenzyme A + FAD → Trans,Cis-Hexadeca-2,7-Dienoyl Coenzyme A + FADH2  (mitochondrion)
   Genes: ACADVL or ACADL or ACADM or ACAD9

353. Enoyl Coenzyme A Hydratase, EC 4.2.1.17
   Trans,Cis-Hexadeca-2,7-Dienoyl Coenzyme A + H2O → (S)-3-Hydroxy-7-Hexadecenoyl Coenzyme A  (mitochondrion)
   Genes: HADHA or ECHS1

354. 3-Hydroxyacyl Coenzyme A Dehydrogenase, EC 1.1.1.35, 1.1.1.211
   (S)-3-Hydroxy-7-Hexadecenoyl Coenzyme A + NAD+ → 3-Oxo-7-Hexadecenoyl Coenzyme A + H+ + NADH  (mitochondrion)
   Genes: HSD17B10 or HADHA or HADH

355. Acetyl Coenzyme A C-Acyltransferase, EC 2.3.1.16, 1.1.1.211
   3-Oxo-7-Hexadecenoyl Coenzyme A + CoA → 5Z-Tetradecenoyl Coenzyme A + Acetyl Coenzyme A  (mitochondrion)
   Genes: HADHA or HADHB or ACAA2

356. Medium-Chain Acyl Coenzyme A Dehydrogenase, EC 1.3.8.7, 1.3.8.8, 1.3.8.9, 1.3.99.-
   5Z-Tetradecenoyl Coenzyme A + FAD → Trans,Cis-Myristo-2,5-Dienoyl Coenzyme A + FADH2  (mitochondrion)
   Genes: ACADVL or ACADL or ACADM or ACAD9

357. Enoyl Coenzyme A Hydratase, EC 4.2.1.17
   Trans,Cis-Myristo-2,5-Dienoyl Coenzyme A + H2O → Cis-(3S)-Hydroxytetradec-5-Enoyl Coenzyme A  (mitochondrion)
   Genes: HADHA or ECHS1